Phenylpropanoid biosynthesis in an organism or community that the file does not name
Subsystem of FNEF8-bin_29_2_model_KBase_model (celawson87/reverseEcology), a genome-scale metabolic model of an organism or community that the file does not name. It holds 4 reactions and 1 gene.
The model file names no subsystems; reactions are grouped by the subsystem or pathway that their identifiers have in BiGG, VMH, KEGG or MetaCyc, so a group may be only a fragment of its pathway.

- H2O + NAD + Sinapaldehyde ⇌ NADH + 2 H+ + Sinapate in the cytosol_0. sinapoyl aldehyde:NAD oxidoreductase (EC 1.2.1.68), encoded by FNEF8-bin_29_2.genome.CDS.4677.
- H2O + NADP + Sinapaldehyde ⇌ NADPH + 2 H+ + Sinapate in the cytosol_0. sinapoyl aldehyde:NADP oxidoreductase (EC 1.2.1.68), encoded by FNEF8-bin_29_2.genome.CDS.4677.
- H2O + NAD + Ferulaldehyde ⇌ NADH + 2 H+ + Ferulate in the cytosol_0. Coniferyl aldehyde:NAD oxidoreductase (EC 1.2.1.68), encoded by FNEF8-bin_29_2.genome.CDS.4677.
- H2O + NADP + Ferulaldehyde ⇌ NADPH + 2 H+ + Ferulate in the cytosol_0. Coniferyl aldehyde:NADP oxidoreductase (EC 1.2.1.68), encoded by FNEF8-bin_29_2.genome.CDS.4677.